Pathway: Arginine and proline metabolism - Lactococcus lactis subsp. cremoris A76
KEGG pathway llr00330
Organism: Lactococcus lactis subsp. cremoris A76 (Prokaryotes > Bacteria > Bacilli > Lactococcus)
The steps and any description are KEGG's general ones. This genome's genes are matched to them by orthology.
Class: Metabolism > Amino acid metabolism

## Proline biosynthesis, glutamate => proline (module M00015, complete in this genome)
1. L-Glutamate => L-Glutamyl 5-phosphate. ATP + L-Glutamate <=> ADP + L-Glutamyl 5-phosphate (R00239, EC 2.7.2.11). Catalysed by glutamate 5-kinase: llh_4455.
2. L-Glutamyl 5-phosphate => L-Glutamate 5-semialdehyde. L-Glutamate 5-semialdehyde + Orthophosphate + NADP+ <=> L-Glutamyl 5-phosphate + NADPH + H+ (R03313, EC 1.2.1.41). Catalysed by glutamate-5-semialdehyde dehydrogenase: llh_4460.
3. L-Glutamate 5-semialdehyde <=> (S)-1-Pyrroline-5-carboxylate. L-Glutamate 5-semialdehyde <=> (S)-1-Pyrroline-5-carboxylate + H2O (R03314). Non-enzymatic.
4. (S)-1-Pyrroline-5-carboxylate <=> L-Proline. L-Proline + NADP+ <=> (S)-1-Pyrroline-5-carboxylate + NADPH + H+ (R01251, EC 1.5.1.2). Catalysed by pyrroline-5-carboxylate reductase: llh_2635.

## Further reactions
(S)-1-Pyrroline-5-carboxylate <=> L-Proline. L-Proline + NAD+ <=> (S)-1-Pyrroline-5-carboxylate + NADH + H+ (R01248, EC 1.5.1.2). Catalysed by pyrroline-5-carboxylate reductase: llh_2635.
4-Guanidinobutanamide => 4-Guanidinobutanoate. 4-Guanidinobutanamide + H2O <=> 4-Guanidinobutanoate + Ammonia (R03180, EC 3.5.1.4). Catalysed by amidase: llh_1055.
Putrescine => N-Acetylputrescine. Acetyl-CoA + Putrescine <=> CoA + N-Acetylputrescine (R01154, EC 2.3.1.57). Catalysed by diamine N-acetyltransferase: llh_4420.
L-1-Pyrroline-3-hydroxy-5-carboxylate => Hydroxyproline. Hydroxyproline + NAD+ <=> L-1-Pyrroline-3-hydroxy-5-carboxylate + NADH + H+ (R03291, EC 1.5.1.2). Catalysed by pyrroline-5-carboxylate reductase: llh_2635.
L-1-Pyrroline-3-hydroxy-5-carboxylate => Hydroxyproline. Hydroxyproline + NADP+ <=> L-1-Pyrroline-3-hydroxy-5-carboxylate + NADPH + H+ (R03293, EC 1.5.1.2). Catalysed by pyrroline-5-carboxylate reductase: llh_2635.

## Modules complete in this genome
Proline biosynthesis, glutamate => proline (M00015)
